Glycine, serine, alanine, and threonine metabolism in Escherichia coli C844 97
Subsystem of AGORA2 Escherichia coli C844 97, a genome-scale metabolic model of Escherichia coli C844 97, version 2.01. It holds 23 reactions and 42 genes.

reaction | equation | compartment | EC | gene rule | PMID
aspartate kinase, irreversible | L-aspartate + ATP => 4-Phospho-L-aspartate + ADP | cytosol | - | 1126932.3.1740.peg or 1126932.3.3544.peg or 1126932.3.4318.peg | -
aspartate-semialdehyde dehydrogenase | L-Aspartate 4-semialdehyde + Nicotinamide adenine dinucleotide phosphate + hydrogenphosphate <=> 4-Phospho-L-aspartate + proton + Nicotinamide adenine dinucleotide phosphate - reduced | cytosol | 1.2.1.11 | 1126932.3.3225_2.peg or 1126932.3.73_2.peg | -
Choline sulfate sulfohydrolase | Choline sulfate + Water => Choline + proton + sulfate | cytosol | 3.1.6.6 | ECC84497_RS02085 | -
choline dehydrogenase | Choline + Nicotinamide adenine dinucleotide => betaine aldehyde + proton + Nicotinamide adenine dinucleotide - reduced | cytosol | 1.1.1.-, 1.1.1.1 | (ECC84497_RS13320 or WP_001159122.1) or (ECC84497_RS02780 or ECC84497_RS21625 or WP_001314371.1 or WP_001058802.1 or ECC84497_RS06300 or WP_000645206.1 or WP_000737363.1 or ECC84497_RS13220 or ECC84497_RS22480 or ECC84497_RS20890) | -
betaine-aldehyde dehydrogenase | betaine aldehyde + Water + Nicotinamide adenine dinucleotide => glycine betaine + 2 proton + Nicotinamide adenine dinucleotide - reduced | cytosol | 1.2.1.8 | ECC84497_RS13315 | -
betaine-aldehyde dehydrogenase | betaine aldehyde + Water + Nicotinamide adenine dinucleotide phosphate => glycine betaine + 2 proton + Nicotinamide adenine dinucleotide phosphate - reduced | cytosol | 1.2.1.8 | ECC84497_RS13315 | -
homoserine dehydrogenase (NADH) | L-homoserine + Nicotinamide adenine dinucleotide <=> L-Aspartate 4-semialdehyde + proton + Nicotinamide adenine dinucleotide - reduced | cytosol | 1.1.1.3 | 1126932.3.1740_1.peg or 1126932.3.4318_1.peg | -
homoserine dehydrogenase (NADPH) | L-homoserine + Nicotinamide adenine dinucleotide phosphate <=> L-Aspartate 4-semialdehyde + proton + Nicotinamide adenine dinucleotide phosphate - reduced | cytosol | 1.1.1.3 | 1126932.3.1740.peg or 1126932.3.4318.peg | -
homoserine kinase | ATP + L-homoserine => ADP + proton + O-phosphonato-L-homoserine(2-) | cytosol | 2.7.1.39 | 1126932.3.1739_6.peg | -
Threonine Synthase | Water + O-phosphonato-L-homoserine(2-) => hydrogenphosphate + L-threonine | cytosol | 4.2.3.1 | 1126932.3.1738.peg | -
Threonine aldolase | L-threonine => Acetaldehyde + Glycine | cytosol | - | 1126932.3.1006.peg | -
glycine-cleavage complex | Glycine + proton + Lipoylprotein => S-Aminomethyldihydrolipoylprotein + Carbon dioxide | cytosol | 1.4.4.2 | ECC84497_RS14845 | -
glycine cleavage complex | S-Aminomethyldihydrolipoylprotein + 5,6,7,8-Tetrahydrofolate => Dihydrolipolprotein + 5,10-Methylenetetrahydrofolate + Ammonium | cytosol | 2.1.2.10 | (ECC84497_RS14835 and ECC84497_RS14840) or (WP_001028626.1 or ECC84497_RS11410) | -
glycine-cleavage complex | Dihydrolipolprotein + Nicotinamide adenine dinucleotide => proton + Lipoylprotein + Nicotinamide adenine dinucleotide - reduced | cytosol | 1.8.1.4 | ECC84497_RS10160 or (ECC84497_RS14840 and ECC84497_RS14845) or (unknown gene and ECC84497_RS14840 and unknown gene) | -
Glycine Hydroxymethyltransferase, Reversible | L-serine + 5,6,7,8-Tetrahydrofolate <=> Glycine + Water + 5,10-Methylenetetrahydrofolate | cytosol | 2.1.2.1 | 1126932.3.290.peg | -
glycine C-acetyltransferase | Acetyl-CoA + Glycine <=> L-2-amino-3-oxobutanoic acid + Coenzyme A | cytosol | 2.3.1.29 | 1126932.3.508_4.peg or 1126932.3.696_5.peg | -
L-threonine dehydrogenase | Nicotinamide adenine dinucleotide + L-threonine => L-2-amino-3-oxobutanoic acid + proton + Nicotinamide adenine dinucleotide - reduced | cytosol | 1.1.1.103 | 1126932.3.509.peg | -
L-Threonine Deaminase | L-threonine => 2-Oxobutanoate + Ammonium | cytosol | 4.3.1.19 | 1126932.3.1570_2.peg or 1126932.3.2348_3.peg | -
O-carbamoyl-L-serine ammonia-lyase (decarboxylating; pyruvate-forming) | Water + proton + O-Carbamoyl-L-serine <=> Carbon dioxide + 2 Ammonium + Pyruvate | cytosol | - | WP_000626404.1 | -
3-Phospho-D-glycerateNAD+ 2-oxidoreductase | 3-Phospho-D-glycerate + Nicotinamide adenine dinucleotide <=> 3-phosphonatooxypyruvate(3-) + proton + Nicotinamide adenine dinucleotide - reduced | cytosol | 1.1.1.95 | 1126932.3.2881.peg | -
Phosphoserine Transaminase | 3-phosphonatooxypyruvate(3-) + L-glutamate => 2-Oxoglutarate + O-Phospho-L-serine | cytosol | 2.6.1.52 | 1126932.3.2506_2.peg | -
Phosphoserine Phosphatase (L-Serine) | Water + O-Phospho-L-serine => hydrogenphosphate + L-serine | cytosol | 3.1.3.3 | 1126932.3.1758_4.peg | -
d_Serine deaminase | D-serine => Ammonium + Pyruvate | cytosol | 4.3.1.18 | ECC84497_RS00575 or WP_000426397.1 | -